One subsystem of SRR9206397.asm1 (Gibbons-Lab/2021_microbiome_course_data), a genome-scale metabolic model of an organism or community that the file does not name: 21 reactions and 27 genes.
The model file names no subsystems; reactions are grouped by the subsystem or pathway that their identifiers have in BiGG, VMH, KEGG or MetaCyc, so a group may be only a fragment of its pathway.

- D-Erythrose 4-phosphate + H2O + Phosphoenolpyruvate => 2-Dehydro-3-deoxy-D-arabino-heptonate 7-phosphate + Phosphate in the cytosol. 3-deoxy-D-arabino-heptulosonate 7-phosphate synthetase (EC 2.5.1.54), encoded by k141_81_94.
- 2-Dehydro-3-deoxy-D-arabino-heptonate 7-phosphate => 3-Dehydroquinate + Phosphate in the cytosol. 3-dehydroquinate synthase (EC 4.2.3.4), encoded by k141_30_58 or k141_81_137.
- 3-Dehydroquinate => 3-Dehydroshikimate + H2O in the cytosol. 3-dehydroquinate dehydratase, irreversible (EC 4.2.1.10), encoded by k141_30_58 or k141_64_44 or k141_74_12.
- 3-Dehydroshikimate + H+ + NADPH <=> NADP+ + Shikimate in the cytosol. Shikimate dehydrogenase (EC 1.1.1.25, 1.1.1.282), encoded by k141_133_50 or k141_30_58.
- ATP + Shikimate => ADP + H+ + Shikimate 5-phosphate in the cytosol. Shikimate kinase (EC 2.7.1.71), encoded by k141_30_58 or k141_33_79 or k141_81_137.
- Phosphoenolpyruvate + Shikimate 5-phosphate <=> 5-O-(1-Carboxyvinyl)-3-phosphoshikimate + Phosphate in the cytosol. 3-phosphoshikimate 1-carboxyvinyltransferase (EC 2.5.1.19), encoded by k141_30_58.
- 5-O-(1-Carboxyvinyl)-3-phosphoshikimate => Chorismate + Phosphate in the cytosol. Chorismate synthase (EC 4.2.3.5), encoded by k141_75_70.
- Chorismate + L-Glutamine => Anthranilate + L-Glutamate + H+ + Pyruvate in the cytosol. Anthranilate synthase (EC 4.1.3.27), encoded by k141_47_69 or k141_47_70 or (k141_47_69 and k141_47_70) or (k141_47_69 and k141_47_71).
- Anthranilate + 5-Phospho-alpha-D-ribose 1-diphosphate => Diphosphate + N-(5-Phospho-D-ribosyl)anthranilate in the cytosol. Anthranilate phosphoribosyltransferase (EC 2.4.2.18), encoded by k141_47_69 or k141_47_70 or k141_47_71.
- N-(5-Phospho-D-ribosyl)anthranilate => 1-(2-Carboxyphenylamino)-1-deoxy-D-ribulose 5-phosphate in the cytosol. Phosphoribosylanthranilate isomerase (irreversible) (EC 5.3.1.24), encoded by k141_12_16 or k141_47_72 or k141_47_73.
- 1-(2-Carboxyphenylamino)-1-deoxy-D-ribulose 5-phosphate + H+ => C'-(3-Indolyl)-glycerol 3-phosphate + CO2 + H2O in the cytosol. Indole-3-glycerol-phosphate synthase (EC 4.1.1.48), encoded by k141_47_70 or k141_47_72.
- C'-(3-Indolyl)-glycerol 3-phosphate + L-Serine => Glyceraldehyde 3-phosphate + H2O + L-Tryptophan in the cytosol. Tryptophan synthase (indoleglycerol phosphate) (EC 4.2.1.20), encoded by k141_47_68 or k141_47_74 or (k141_29_7 and k141_47_74) or (k141_47_68 and k141_47_74) or (k141_29_7 and k141_47_68 and k141_47_74).
- H2O + L-Tryptophan <=> Indole + Ammonium + Pyruvate in the cytosol. Tryptophanase (L-tryptophan) (EC 4.1.99.1), encoded by k141_136_65.
- Indole + L-Serine => H2O + L-Tryptophan in the cytosol. Tryptophan synthase (indole) (EC 4.2.1.122, 4.2.1.20), encoded by k141_29_7 or k141_47_68 or (k141_47_68 and k141_47_74).
- C'-(3-Indolyl)-glycerol 3-phosphate => Glyceraldehyde 3-phosphate + Indole in the cytosol. Tryptophan synthase (indoleglycerol phosphate) (EC 4.1.2.8, 4.2.1.20), encoded by k141_47_68 or k141_47_74 or (k141_47_68 and k141_47_74).
- 2-Oxoglutarate + L-Phenylalanine <=> L-Glutamate + Phenylpyruvate in the cytosol. Phenylalanine transaminase (EC 2.6.1.1, 2.6.1.5, 2.6.1.57, 2.6.1.9), encoded by k141_117_69 or k141_136_49 or k141_33_99 or k141_47_56 or k141_49_65 or k141_78_85 or k141_81_95.
- 2-Oxoglutarate + L-Tyrosine <=> 3-(4-Hydroxyphenyl)pyruvate + L-Glutamate in the cytosol. Tyrosine transaminase (EC 2.6.1.1, 2.6.1.5, 2.6.1.57, 2.6.1.9), encoded by k141_117_69 or k141_136_49 or k141_33_99 or k141_47_56 or k141_49_65 or k141_78_85 or k141_81_95.
- 3-(4-Hydroxyphenyl)pyruvate + L-Glutamate => 2-Oxoglutarate + L-Tyrosine in the cytosol. Tyrosine transaminase  irreversible (EC 2.6.1.1, 2.6.1.5, 2.6.1.57, 2.6.1.9), encoded by k141_117_69 or k141_78_85.
- Chorismate => Prephenate in the cytosol. Chorismate mutase (EC 5.4.99.5), encoded by k141_81_93 or k141_81_94 or k141_81_96.
- NAD+ + Prephenate => 3-(4-Hydroxyphenyl)pyruvate + CO2 + NADH in the cytosol. Prephenate dehydrogenase (EC 1.3.1.12), encoded by k141_81_93.
- H+ + Prephenate => CO2 + H2O + Phenylpyruvate in the cytosol. Prephenate dehydratase (EC 4.2.1.51, 4.2.1.91), encoded by k141_81_96.

Genes: k141_47_69, k141_47_70, k141_47_71, k141_81_93, k141_81_94, k141_81_96, k141_75_70, k141_30_58, k141_81_137, k141_64_44, k141_74_12, k141_47_72, k141_117_69, k141_136_49, k141_33_99, k141_47_56, k141_49_65, k141_78_85, k141_81_95, k141_12_16, k141_47_73, k141_133_50, k141_33_79, k141_136_65, k141_47_68, k141_47_74, k141_29_7

Subsystem: Tyrosine, Tryptophan, and Phenylalanine Metabolism